Glycosaminoglycan degradation in Rhodopirellula baltica (strain SH1)
Subsystem of Path2Models BMID000000141800, a genome-scale metabolic model of Rhodopirellula baltica (strain SH1). It holds 8 reactions and 19 genes.
The model assigns no subsystems; reactions are grouped by the KEGG pathway of their KEGG reaction, so a group may be only a fragment of its pathway. Arrows are two-way because the pipeline did not curate directions.

reaction | equation | compartment | EC | gene rule | PMID
L-iduronate-2-sulfate 2-sulfohydrolase | H2O + MNXM9303 ⇌ sulfate + MNXM9320 | intracellular | 3.1.6.13 | RB10612 or RB110 or RB11127 or RB2085 or RB2254 or RB2707 or RB3755 or RB5424 or RB763 | -
N-acetyl-D-galactosamine-4-sulfate 4-sulfohydrolase | H2O + MNXM7898 ⇌ sulfate + MNXM9283 | intracellular | 3.1.6.12 | RB1475 or RB198 or RB348 or RB5417 | -
N-acetyl-D-galactosamine 6-sulfate 6-sulfohydrolase | H2O + MNXM9257 ⇌ sulfate + MNXM9338 | intracellular | 3.1.6.4 | RB1456 or RB7879 | -
N-acetyl-D-glucosamine-6-sulfate 6-sulfohydrolase | H2O + MNXM7904 ⇌ sulfate + MNXM9280 | intracellular | 3.1.6.14 | RB200 or RB4880 or RB973 | -
R07809_c | H2O + MNXM9280 ⇌ N-acetyl-D-galactosamine + MNXM9325 | intracellular | 3.2.1.52 | RB4561 | -
R07810_c | H2O + MNXM7904 ⇌ N-acetyl-D-galactosamine + MNXM9325 | intracellular | 3.2.1.52 | RB4561 | -
L-iduronate-2-sulfate 2-sulfohydrolase | H2O + MNXM9267 ⇌ sulfate + MNXM9323 | intracellular | 3.1.6.13 | RB10612 or RB110 or RB11127 or RB2085 or RB2254 or RB2707 or RB3755 or RB5424 or RB763 | -
N-acetyl-D-glucosamine-6-sulfate 6-sulfohydrolase | H2O + MNXM9322 ⇌ MNXM13374 + sulfate | intracellular | 3.1.6.14 | RB200 or RB4880 or RB973 | -